AGORA2 Staphylococcus aureus subsp aureus VRS11a: Biotin metabolism
Organism: Staphylococcus aureus subsp aureus VRS11a
4 reactions and 5 genes.

- L-alanine + H+ + Pimeloyl-CoA <=> 8-Amino-7-oxononanoate + CO2 + CoA in the cytosol. 8-amino-7-oxononanoate synthase (EC 2.3.1.47), no gene assigned.
- 8-Amino-7-oxononanoate + S-Adenosyl-L-methionine <=> S-Adenosyl-4-methylthio-2-oxobutanoate + 7,8-Diaminononanoate in the cytosol. adenosylmethionine-8-amino-7-oxononanoate transaminase (EC 2.6.1.62), encoded by 1116224.3.2346.peg.
- Holocarboxylase (biotin covalent bound to Lys residue of apoC) + ATP + Bicarbonate => ADP + Carboxybiotin-carboxyl-carrier protein + H+ + phosphate in the cytosol. biotin-carboxyl-carrier-protein:carbon-dioxide ligase (ADP-forming), encoded by MQU_RS12880 and unknown gene and MQU_RS12885 and MQU_RS12525.
- S-Adenosyl-L-methionine + Dethiobiotin + Sulfur => Biotin + 5-Deoxyadenosine + H+ + L-methionine in the cytosol. Biotin synthase (EC 2.8.1.6), encoded by 1116224.3.2345.peg.

Genes: 1116224.3.2346.peg, MQU_RS12880, MQU_RS12885, MQU_RS12525, 1116224.3.2345.peg